One subsystem of Lactobacillus backii strain L101 (Tjmoutinho/Lactobacillus), a genome-scale metabolic model of Loigolactobacillus backii: 10 reactions and 10 genes.
The model file names no subsystems; reactions are grouped by the subsystem or pathway that their identifiers have in BiGG, VMH, KEGG or MetaCyc, so a group may be only a fragment of its pathway.

1. sn-Glycero-3-phosphocholine glycerophosphohydrolase, EC 3.1.4.2, 3.1.4.46
   H2O + Glycerophosphocholine → H+ + Glycerol-3-phosphate + Choline  (cytosol)
   Genes: 375175__SBML_DOTUSBML_DOT__peg_._238 or 375175__SBML_DOTUSBML_DOT__peg_._610

2. sn-Glycerol-3-phosphate:oxygen 2-oxidoreductase, EC 1.1.3.21
   O2 + Glycerol-3-phosphate → H2O2 + Glycerone-phosphate  (cytosol)
   Genes: 375175__SBML_DOTUSBML_DOT__peg_._1319 or 375175__SBML_DOTUSBML_DOT__peg_._1321

3. sn-Glycerol-3-phosphate:NADP+ 2-oxidoreductase, EC 1.1.1.94
   NADP + Glycerol-3-phosphate ⇌ NADPH + H+ + Glycerone-phosphate  (cytosol)
   Genes: 375175__SBML_DOTUSBML_DOT__peg_._2046 or 375175__SBML_DOTUSBML_DOT__peg_._2046

4. sn-Glycerol-3-phosphate:NAD+ 2-oxidoreductase, EC 1.1.1.8, 1.1.1.94
   NAD + Glycerol-3-phosphate ⇌ NADH + H+ + Glycerone-phosphate  (cytosol)
   Genes: 375175__SBML_DOTUSBML_DOT__peg_._2046 or 375175__SBML_DOTUSBML_DOT__peg_._2046

5. Acyl-CoA:glycerone-phosphate O-acyltransferase, EC 2.3.1.42
   Glycerone-phosphate + Acyl-CoA ⇌ CoA + Acylglycerone phosphate  (cytosol)
   Genes: 375175__SBML_DOTUSBML_DOT__peg_._742

6. sn-Glycero-3-phosphoethanolamine glycerophosphohydrolase, EC 3.1.4.2, 3.1.4.46
   H2O + Glycerophosphoethanolamine ⇌ H+ + Glycerol-3-phosphate + Aminoethanol  (cytosol)
   Genes: 375175__SBML_DOTUSBML_DOT__peg_._238 or 375175__SBML_DOTUSBML_DOT__peg_._610

7. CTP:sn-glycerol-3-phosphate cytidylyltransferase, EC 2.7.7.39
   CTP + Glycerol-3-phosphate ⇌ PPi + CDPglycerol  (cytosol)
   Genes: 375175__SBML_DOTUSBML_DOT__peg_._833

8. ethanolamine ammonia-lyase (acetaldehyde-forming), EC 4.3.1.7
   Aminoethanol ⇌ NH3 + Acetaldehyde  (cytosol)
   Genes: 375175__SBML_DOTUSBML_DOT__peg_._1884

9. ATP:choline phosphotransferase, EC 2.7.1.32
   ATP + Choline ⇌ ADP + H+ + Phosphocholine  (cytosol)
   Genes: 375175__SBML_DOTUSBML_DOT__peg_._2455

10. CTP:ethanolamine-phosphate cytidylyltransferase, EC 2.7.7.14
   CTP + Phosphoethanolamine ⇌ PPi + CDPethanolamine  (cytosol)
   Genes: 375175__SBML_DOTUSBML_DOT__peg_._649

Genes: 375175__SBML_DOTUSBML_DOT__peg_._1884, 375175__SBML_DOTUSBML_DOT__peg_._1319, 375175__SBML_DOTUSBML_DOT__peg_._1321, 375175__SBML_DOTUSBML_DOT__peg_._2046, 375175__SBML_DOTUSBML_DOT__peg_._238, 375175__SBML_DOTUSBML_DOT__peg_._610, 375175__SBML_DOTUSBML_DOT__peg_._649, 375175__SBML_DOTUSBML_DOT__peg_._2455, 375175__SBML_DOTUSBML_DOT__peg_._742, 375175__SBML_DOTUSBML_DOT__peg_._833

Subsystem: Glycerophospholipid metabolism